# De Novo Triacylglycerol Biosynthesis TG(14:0/20:0/20:3(8Z,11Z,14Z)) (SMP0088201, PW089220)

Organism: Rattus norvegicus
Category: Metabolic

## Description
A triglyceride (TG, triacylglycerol, TAG, or triacylglyceride) is an ester derived from glycerol and three fatty acids. Triglycerides are the main constituents of body fat in humans and other animals, as well as vegetable fat. They are also present in the blood to enable the bidirectional transference of adipose fat and blood glucose from the liver, and are a major component of human skin oils (Wikipedia). De novo biosynthesis of triglycerides is also known as the phosphatidic acid pathway, and it is mainly associated with the liver and adipose tissue. All membrane-localized enzymes are coloured dark green in the image. First, dihydroxyacetone phosphate (or glycerone phosphate) from glycolysis is used by the cytosolic enzyme glycerol-3-phosphate dehydrogenase [NAD(+)] to synthesize sn-glycerol 3-phosphate. Second, the mitochondrial outer membrane enzyme glycerol-3-phosphate acyltransferase esterifies an acyl-group to the sn-1 position of sn-glycerol 3-phosphate to form 1-acyl-sn-glycerol 3-phosphate (lysophosphatidic acid or LPA). The next three steps are localized to the endoplasmic reticulum membrane. The enzyme 1-acyl-sn-glycerol-3-phosphate acyltransferase converts LPA into phosphatidic acid (1,2-diacyl-sn-glycerol 3-phosphate) by esterifying an acyl-group to the sn-2 position of the glycerol backbone. Next, magnesium-dependent phosphatidate phosphatase catalyzes the conversion of phosphatidic acid into diacylglycerol. Last, the enzyme diacylglycerol O-acyltransferase synthesizes triacylglycerol from diacylglycerol and a fatty acyl-CoA.

## Steps
1. NADH + Dihydroxyacetone phosphate + Hydrogen Ion => NAD + Glycerol 3-phosphate; catalysed by Glycerol-3-phosphate dehydrogenase [NAD(+)], cytoplasmic (Gpd1l)
2. Tetradecanoyl-CoA + Glycerol 3-phosphate => Coenzyme A + LPA(14:0/0:0); catalysed by Glycerol-3-phosphate acyltransferase 2, mitochondrial (Gpat2)
3. Transport: LPA(14:0/0:0) [Mitochondrial Outer Membrane] => LPA(14:0/0:0) [Endoplasmic Reticulum Membrane]
4. Eicosanoyl-CoA + LPA(14:0/0:0) => Coenzyme A + PA(14:0/20:0); catalysed by 1-acylglycerol-3-phosphate O-acyltransferase 1
5. PA(14:0/20:0) + Water => DG(14:0/20:0/0:0) + Phosphate; catalysed by Lipin 2
6. Dihomo-gamma-Linolenoyl-CoA + DG(14:0/20:0/0:0) => Coenzyme A + TG(14:0/20:0/20:3(8Z,11Z,14Z)); catalysed by Diacylglycerol O-acyltransferase (Dgat1)

## Linked pathways
Glycolysis via Dihydroxyacetone phosphate

## Proteins
Glycerol-3-phosphate dehydrogenase [NAD(+)] (Gpd1l, D3ZAP9); Glycerol-3-phosphate acyltransferase 2, mitochondrial (Gpat2, D3ZI76); 1-acylglycerol-3-phosphate O-acyltransferase 1; Lipin 2; Diacylglycerol O-acyltransferase 1 (Dgat1, Q9ERM3)

## Metabolites
Coenzyme A; DG(14:0/20:0/0:0); Dihomo-gamma-Linolenoyl-CoA; Dihydroxyacetone phosphate; Eicosanoyl-CoA; Glycerol 3-phosphate; Hydrogen Ion; LPA(14:0/0:0); NAD; NADH; PA(14:0/20:0); Phosphate; TG(14:0/20:0/20:3(8Z,11Z,14Z)); Tetradecanoyl-CoA; Water